AGORA2 Escherichia coli O127 H27 str C43 90: Drug metabolism
Organism: Escherichia coli O127 H27 str C43 90
184 reactions and 3 genes.

1. 1-hydroxy S-ibuprofen beta-glucuronidase
   1-hydroxy S-ibuprofen-glucuronide + H2O → 1-hydroxy S-ibuprofen + D-glucuronate + H+  (cytosol)
   Genes: 1090929.3.1591_56.peg

2. 1-OH-midazolam-glucuronide beta-glucuronidase
   1-OH-midazolam-glucuronide + H2O → 1-OH-midazolam + D-glucuronate  (cytosol)
   Genes: 1090929.3.1591_56.peg

3. 2-hydroxy-atorvastatin-acyl-glucuronide beta-glucuronidase
   2-hydroxy-atorvastatin-acyl-glucuronide + H2O → 2-hydroxy-atorvastatin-acid / ortho-hydroxy-atorvastatin acid + D-glucuronate + H+  (cytosol)
   Genes: 1090929.3.1591_56.peg

4. 2-hydroxy-atorvastatin-lactone-glucuronide beta-glucuronidase
   2-hydroxy-atorvastatin-lactone-glucuronide + H2O → 2-hydroxy-atorvastatin-lactone / ortho-hydroxy-atorvastatin lactone + D-glucuronate  (cytosol)
   Genes: 1090929.3.1591_56.peg

5. 2-hydroxy-S-ibuprofen beta-glucuronidase
   2-hydroxy S-ibuprofen-glucuronide + H2O → 2-hydroxy-S-ibuprofen + D-glucuronate + H+  (cytosol)
   Genes: 1090929.3.1591_56.peg

6. 2-Hydroxy Carbamazepine Glucuronide beta-glucuronidase
   2-Hydroxy Carbamazepine Glucuronide + H2O → 2-Hydroxycarbamazepine + D-glucuronate  (cytosol)
   Genes: 1090929.3.1591_56.peg

7. 2-Hydroxymetronidazole Glucuronide beta-glucuronidase
   2-Hydroxymetronidazole Glucuronide + H2O → 2-Hydroxymetronidazole + D-glucuronate  (cytosol)
   Genes: 1090929.3.1591_56.peg

8. 3-hydroxy S-ibuprofen beta-glucuronidase
   3-hydroxy S-ibuprofen-glucuronide + H2O → 3-hydroxy S-ibuprofen + D-glucuronate + H+  (cytosol)
   Genes: 1090929.3.1591_56.peg

9. 3-Hydroxy Carbamazepine Glucuronide beta-glucuronidase
   3-Hydroxy Carbamazepine Glucuronide + H2O → 3-Hydroxycarbamazepine + D-glucuronate  (cytosol)
   Genes: 1090929.3.1591_56.peg

10. 3-Hydroxydesloratadine Glucuronide beta-glucuronidase
   3-Hydroxydesloratadine Glucuronide + H2O → 3-Hydroxydesloratadine + D-glucuronate  (cytosol)
   Genes: 1090929.3.1591_56.peg

11. 3-Hydroxy N-Desethylamiodarone Glucuronide (3-Hydroxy_MDEA_Glc) (M15) beta-glucuronidase
   3-Hydroxy N-Desethylamiodarone Glucuronide (3-Hydroxy_MDEA_Glc) (M15) + H2O → 3-Hydroxy N-Desethylamiodarone (3-Hydroxy_MDEA) (M8) + D-glucuronate  (cytosol)
   Genes: 1090929.3.1591_56.peg

12. 3-Hydroxymorphinan O-Glucuronide beta-glucuronidase
   3-Hydroxymorphinan O-Glucuronide + H2O → 3-Hydroxymorphinan + D-glucuronate  (cytosol)
   Genes: 1090929.3.1591_56.peg

13. 4-Dehydroxytempol 1-O-Glucuronide beta-glucuronidase
   4-Dehydroxytempol 1-O-Glucuronide + H2O → 4-Dehydroxytempol + D-glucuronate + H+  (cytosol)
   Genes: 1090929.3.1591_56.peg

14. 4-OH-midazolam-glucuronide beta-glucuronidase
   4-OH-midazolam-glucuronide + H2O → 4-OH-midazolam + D-glucuronate  (cytosol)
   Genes: 1090929.3.1591_56.peg

15. 4-Hydroxydiclofenac Glucuronide beta-glucuronidase
   4-Hydroxydiclofenac Glucuronide + H2O → 4-Hydroxydiclofenac + D-glucuronate + H+  (cytosol)
   Genes: 1090929.3.1591_56.peg

16. 4-Hydroxybenzyl Ketoprofen Glucuronide beta-glucuronidase
   4-Hydroxybenzyl Ketoprofen Glucuronide + H2O → 4-Hydroxybenzyl Ketoprofen + D-glucuronate + H+  (cytosol)
   Genes: 1090929.3.1591_56.peg

17. 4-Hydroxy Levamisole Glucuronide beta-glucuronidase
   4-Hydroxy Levamisole Glucuronide + H2O → 4-Hydroxy Levamisole (M1) + D-glucuronate  (cytosol)
   Genes: 1090929.3.1591_56.peg

18. 4-Hydroxymethamphetamine Glucuronide beta-glucuronidase
   4-Hydroxymethamphetamine Glucuronide + H2O → 4-Hydroxymethamphetamine + D-glucuronate + H+  (cytosol)
   Genes: 1090929.3.1591_56.peg

19. 4-Hydroxypropranolol Glucuronide beta-glucuronidase
   4-Hydroxypropranolol Glucuronide + H2O → 4-Hydroxypropanolol + D-glucuronate  (cytosol)
   Genes: 1090929.3.1591_56.peg

20. 4-Hydroxy Triazolam Glucuronide beta-glucuronidase
   4-Hydroxy Triazolam Glucuronide + H2O → 4-Hydroxytriazolam + D-glucuronate  (cytosol)
   Genes: 1090929.3.1591_56.peg

21. 4-Hydroxyvoriconazole Glucuronide beta-glucuronidase
   4-Hydroxyvoriconazole Glucuronide + H2O → 4-Hydroxyvoriconazole + D-glucuronate + H+  (cytosol)
   Genes: 1090929.3.1591_56.peg

22. 5-hydroxy-fluvastatin-glucuronide beta-glucuronidase
   5-hydroxy-fluvastatin-glucuronide + H2O → 5-hydroxy-fluvastatin + D-glucuronate  (cytosol)
   Genes: 1090929.3.1591_56.peg

23. 5-Hydroxy-Sulfapyridine-O-Glucuronide beta-glucuronidase
   5-Hydroxy-Sulfapyridine-O-Glucuronide + H2O → 5-Hydroxy-Sulfapyridine + D-glucuronate + H+  (cytosol)
   Genes: 1090929.3.1591_56.peg

24. 6-beta-OH-gliclazide-glucuronide beta-glucuronidase
   6-beta-OH-gliclazide-glucuronide + H2O → 6-beta-OH-gliclazide + D-glucuronate  (cytosol)
   Genes: 1090929.3.1591_56.peg

25. 6-hydroxy-fluvastatin-glucuronide beta-glucuronidase
   6-hydroxy-fluvastatin-glucuronide + H2O → 6-hydroxy-fluvastatin + D-glucuronate  (cytosol)
   Genes: 1090929.3.1591_56.peg

26. 7-beta-OH-gliclazide beta-glucuronidase
   7-beta-OH-gliclazide-glucuronide + H2O → 7-beta-OH-gliclazide + D-glucuronate  (cytosol)
   Genes: 1090929.3.1591_56.peg

27. 7-hydroxy-Efavirenz Glucuronide beta-glucuronidase
   7-hydroxy-Efavirenz Glucuronide + H2O → 7-hydroxy-Efavirenz + D-glucuronate + H+  (cytosol)
   Genes: 1090929.3.1591_56.peg

28. 8 14-Dihydroxyefavirenz Glucuronide beta-glucuronidase
   8,14-Dihydroxyefavirenz Glucuronide + H2O → 8,14-Dihydroxyefavirenz + D-glucuronate + H+  (cytosol)
   Genes: 1090929.3.1591_56.peg

29. 8-hydroxy-Efavirenz Glucuronide beta-glucuronidase
   8-hydroxy-Efavirenz Glucuronide + H2O → 8-hydroxy-Efavirenz + D-glucuronate + H+  (cytosol)
   Genes: 1090929.3.1591_56.peg

30. 5-aminosalicylic acid acetylation
   5-Aminosalicylic Acid (Mesalamine) + Acetyl-CoA → N-Acetyl-5-Aminosalicylic Acid + CoA  (cytosol)
   Genes: 1090929.3.1473_48.peg

31. Acetaminophen glucuronide beta-glucuronidase
   Acetaminophen glucuronide + H2O → acetaminophen/ paracetamol + D-glucuronate  (cytosol)
   Genes: 1090929.3.1591_56.peg

32. Acetaminophen Glucuronide beta-glucuronidase
   Acetaminophen Glucuronide + H2O → acetaminophen/ paracetamol + D-glucuronate  (cytosol)
   Genes: 1090929.3.1591_56.peg

33. Acetyl 4-Aminobenzoylglycine Glucuronide beta-glucuronidase
   Acetyl 4-Aminobenzoylglycine Glucuronide + H2O → Acetyl 4-Aminobenzoylglycine + D-glucuronate  (cytosol)
   Genes: 1090929.3.1591_56.peg

34. Glycerone Phosphate Phosphohydrolase (Fostamatinib), periplasmatic
   O2 [periplasm] + R788 (Fostamatinib) [periplasm] → CO2 [periplasm] + H+ [cytosol] + phosphate [cytosol] + R406 [periplasm]

35. 4-Hydroxyalprazolam Glucuronide beta-glucuronidase
   4-Hydroxyalprazolam Glucuronide + H2O → 4-Hydroxyalprazolam + D-glucuronate  (cytosol)
   Genes: 1090929.3.1591_56.peg

36. Alpha-Hydroxyalprazolam Glucuronide beta-glucuronidase
   Alpha-Hydroxyalprazolam Glucuronide + H2O → Alpha-Hydroxyalprazolam + D-glucuronate  (cytosol)
   Genes: 1090929.3.1591_56.peg

37. Desmethylalfentanil Glucuronide (AM14 Glucuronide) beta-glucuronidase
   Desmethylalfentanil Glucuronide (AM14 Glucuronide) + H2O → Desmethylalfentanil (AM14) + D-glucuronate + H+  (cytosol)
   Genes: 1090929.3.1591_56.peg

38. AM1c-glucuronide (cyclosporine) beta-glucuronidase
   AM1c-glucuronide (cyclosporine) + H2O → AM1c (cyclosporine) + D-glucuronate  (cytosol)
   Genes: 1090929.3.1591_56.peg

39. N-(4-Hydroxyphenyl)Propanamide Glucuronide (AM5 Glucuronide) beta-glucuronidase
   N-(4-Hydroxyphenyl)Propanamide Glucuronide (AM5 Glucuronide) + H2O → N-(4-Hydroxyphenyl)Propanamide (AM5) + D-glucuronate + H+  (cytosol)
   Genes: 1090929.3.1591_56.peg

40. Desmethylnoralfentanil Glucuronide (AM6 Glucuronide) beta-glucuronidase
   Desmethylnoralfentanil Glucuronide (AM6 Glucuronide) + H2O → Desmethylnoralfentanil (AM6) + D-glucuronate + H+  (cytosol)
   Genes: 1090929.3.1591_56.peg

41. Carboxylamiodarone Glucuronide (M19) beta-glucuronidase
   Carboxylamiodarone Glucuronide (M19) + H2O → Carboxylamiodarone (M12) + D-glucuronate + H+  (cytosol)
   Genes: 1090929.3.1591_56.peg

42. Amiodarone Glucuronide (M16) beta-glucuronidase
   Amiodarone Glucuronide (M16) + H2O → Amiodarone + D-glucuronate + H+  (cytosol)
   Genes: 1090929.3.1591_56.peg

43. Amantadine M6 Glucuronide beta-glucuronidase
   Amantadine M6 Glucuronide + H2O → Oxidation Product Of M3 M6 + D-glucuronate  (cytosol)
   Genes: 1090929.3.1591_56.peg

44. 4-Aminobenzoylglycine Glucuronide beta-glucuronidase
   4-Aminobenzoylglycine Glucuronide + H2O → 4-Aminobenzoylglycine + D-glucuronate  (cytosol)
   Genes: 1090929.3.1591_56.peg

45. atorvastatin-acyl-glucuronide / G2 beta-glucuronidase
   atorvastatin-acyl-glucuronide / G2 → atorvastatin-lactone + D-glucuronate  (cytosol)
   Genes: 1090929.3.1591_56.peg

46. atorvastatin-ether-glucuronide -G1 beta-glucuronidase
   atorvastatin-ether-glucuronide -G1 + 2 H2O → atorvastatin-acid + 2 D-glucuronate  (cytosol)
   Genes: 1090929.3.1591_56.peg

47. atorvastatin-lactone-ether-glucuronide / G3 beta-glucuronidase
   atorvastatin-lactone-ether-glucuronide / G3 + H2O → atorvastatin-lactone + D-glucuronate  (cytosol)
   Genes: 1090929.3.1591_56.peg

48. Bis-(P-Hydroxy-Phenyl)-Pyridyl-2-Methane Glucuronide beta-glucuronidase
   Bis-(P-Hydroxy-Phenyl)-Pyridyl-2-Methane Glucuronide + H2O → (Bis-(P-Hydroxyphenyl)-Pyridyl-2-Methane + D-glucuronate + H+  (cytosol)
   Genes: 1090929.3.1591_56.peg

49. BILR M10 beta-glucuronidase
   BILR M10 + H2O → BILR 355 + D-glucuronate + H+  (cytosol)
   Genes: 1090929.3.1591_56.peg

50. BILR M12 beta-glucuronidase
   BILR M12 + H2O → BILR M7 + D-glucuronate + H+  (cytosol)
   Genes: 1090929.3.1591_56.peg

51. BILR M15 beta-glucuronidase
   BILR M15 + H2O → BILR M14 + D-glucuronate + H+  (cytosol)
   Genes: 1090929.3.1591_56.peg

52. BILR M16 beta-glucuronidase
   BILR M16 + H2O → BILR 355 + D-glucuronate + H+  (cytosol)
   Genes: 1090929.3.1591_56.peg

53. Bosentan Glucuronide beta-glucuronidase
   Bosentan Glucuronide + H2O → Bosentan + D-glucuronate + H+  (cytosol)
   Genes: 1090929.3.1591_56.peg

54. Benzoic Acid Glucuronide beta-glucuronidase
   Benzoic Acid Glucuronide + H2O → benzoate + D-glucuronate + H+  (cytosol)
   Genes: 1090929.3.1591_56.peg

55. Chloramphenicol Microbiota nitroreduction, periplasmatic
   Chloramphenicol [periplasm] + H+ [cytosol] + NADPH [cytosol] ⇌ H2O [cytosol] + NADP+ [cytosol] + Nitrosochloramphenicol [periplasm]

56. S-carboxy ibuprofen beta-glucuronidase
   S-carboxy ibuprofen glucuronide + H2O → S-carboxy ibuprofen + D-glucuronate + H+  (cytosol)
   Genes: 1090929.3.1591_56.peg

57. Carbamazepine Glucuronide beta-glucuronidase
   Carbamazepine Glucuronide + H2O → Carbamazepine + D-glucuronate  (cytosol)
   Genes: 1090929.3.1591_56.peg

58. Cytochrome Cbb3 oxidase (Ubiquinol), periplasmatic
   4 H+ [cytosol] + 0.5 O2 [cytosol] + Ubiquinol-8 [cytosol] → H2O [cytosol] + 4 H+ [periplasm] + Ubiquinone-8 [cytosol]

59. CD6168 Glucuronide beta-glucuronidase
   CD6168 Glucuronide + H2O → CD6168 + D-glucuronate + 2 H+  (cytosol)
   Genes: 1090929.3.1591_56.peg

60. Chloramphenicol 3-Glucuronide beta-glucuronidase
   Chloramphenicol 3-Glucuronide + H2O → Chloramphenicol + D-glucuronate  (cytosol)
   Genes: 1090929.3.1591_56.peg

61. Carboxycelecoxib Glucuronide beta-glucuronidase
   Carboxycelecoxib Glucuronide + H2O → Carboxycelecoxib + D-glucuronate + H+  (cytosol)
   Genes: 1090929.3.1591_56.peg

62. Celecoxib Glucuronide beta-glucuronidase
   Celecoxib Glucuronide + H2O → Celecoxib + D-glucuronate  (cytosol)
   Genes: 1090929.3.1591_56.peg

63. Clopidogrel Acyl-Beta-D-Glucuronide beta-glucuronidase
   Clopidogrel Acyl-Beta-D-Glucuronide + H2O → Clopidogrel Carboxylic Acid + D-glucuronate  (cytosol)
   Genes: 1090929.3.1591_56.peg

64. cerivastatin-M1-glucuronide beta-glucuronidase
   cerivastatin-M1-glucuronide + H2O → cerivastatin-M1 + D-glucuronate  (cytosol)
   Genes: 1090929.3.1591_56.peg

65. cerivastatin-M23-glucuronide beta-glucuronidase
   cerivastatin-M23-glucuronide + H2O → cerivastatin-M23 + D-glucuronate  (cytosol)
   Genes: 1090929.3.1591_56.peg

66. Clonazepam Microbiota nitroreduction, periplasmatic
   Clonazepam [periplasm] + 3 H+ [cytosol] + 3 NADPH [cytosol] ⇌ 7-Aminoclonazepam [periplasm] + 2 H2O [cytosol] + 3 NADP+ [cytosol]

67. Deaminated Amiodarone Glucuronide (M14) beta-glucuronidase
   Deaminated Amiodarone Glucuronide (M14) + H2O → Deaminated Amiodarone (M5) + D-glucuronate  (cytosol)
   Genes: 1090929.3.1591_56.peg

68. Diclofenac Acyl Glucuronide beta-glucuronidase
   Diclofenac Acyl Glucuronide + H2O → Diclofenac + D-glucuronate + H+  (cytosol)
   Genes: 1090929.3.1591_56.peg

69. Di-N-Desethylamiodarone Glucuronide Conjugate (DDEA_Glc) beta-glucuronidase
   Di-N-Desethylamiodarone Glucuronide Conjugate (DDEA_Glc) + H2O → Di-N-Desethylamiodarone (DDEA) + D-glucuronate  (cytosol)
   Genes: 1090929.3.1591_56.peg

70. Desmethylastemozole Glucuronide beta-glucuronidase
   Desmethylastemozole Glucuronide + H2O → Desmethylastemizole + D-glucuronate  (cytosol)
   Genes: 1090929.3.1591_56.peg

71. Digoxin 16-Glucuronide beta-glucuronidase
   Digoxin 16-Glucuronide + H2O → Digoxin + D-glucuronate + H+  (cytosol)
   Genes: 1090929.3.1591_56.peg

72. Deleobuvir Glucuronide beta-glucuronidase
   Deleobuvir Glucuronide + H2O → Deleobuvir + D-glucuronate + 2 H+  (cytosol)
   Genes: 1090929.3.1591_56.peg

73. Donepezil Metabolite M11 beta-glucuronidase
   Donepezil Metabolite M11 + H2O → 6-O-Desmethyldonepezil + D-glucuronate  (cytosol)
   Genes: 1090929.3.1591_56.peg

74. Donepezil Metabolite M12 beta-glucuronidase
   Donepezil Metabolite M12 + H2O → 5-O-Desmethyl Donepezil + D-glucuronate  (cytosol)
   Genes: 1090929.3.1591_56.peg

75. Donepezil Metabolite M13 beta-glucuronidase
   Donepezil Metabolite M13 + H2O → Donepezil Metabolite M9 + D-glucuronate  (cytosol)
   Genes: 1090929.3.1591_56.peg

76. Donepezil Metabolite M14 beta-glucuronidase
   Donepezil Metabolite M14 + H2O → Donepezil Metabolite M9 + D-glucuronate  (cytosol)
   Genes: 1090929.3.1591_56.peg

77. Etravarine Dihydroxylated Glucuronide beta-glucuronidase
   Etravarine Dihydroxylated Glucuronide + H2O → Etravarine Dihydroxylated (M4, M5, M6) + D-glucuronate + H+  (cytosol)
   Genes: 1090929.3.1591_56.peg

78. Dihydroxyvoriconazole Glucuronide beta-glucuronidase
   Dihydroxyvoriconazole Glucuronide + H2O → Dihydroxyvoriconazole + D-glucuronate + H+  (cytosol)
   Genes: 1090929.3.1591_56.peg

79. Dextrorphan O-Glucuronide beta-glucuronidase
   Dextrorphan O-Glucuronide + H2O → Dextrorphan + D-glucuronate + H+  (cytosol)
   Genes: 1090929.3.1591_56.peg

80. Efavirenz Glucuronide beta-glucuronidase
   Efavirenz Glucuronide + H2O → Efavirenz + D-glucuronate + H+  (cytosol)
   Genes: 1090929.3.1591_56.peg

81. Eltrombopag Glucuronide (M2) beta-glucuronidase
   Eltrombopag Glucuronide (M2) + H2O → Eltrombopag + D-glucuronate + H+  (cytosol)
   Genes: 1090929.3.1591_56.peg

82. Eltrombopag M4 (Glucuronide Conjugate) beta-glucuronidase
   Eltrombopag M4 (Glucuronide Conjugate) + H2O → D-glucuronate + H+ + Sb_Y (Intermediate Of M4)  (cytosol)
   Genes: 1090929.3.1591_56.peg

83. Estradiol-17-glucuronide beta-glucuronidase
   17beta-estradiol 3-glucosiduronic acid + H2O → Estradiol c + D-glucuronate + H+  (cytosol)
   Genes: 1090929.3.1591_56.peg

84. Estriol-16-glucuronide beta-glucuronidase
   16-Glucuronide-estriol + H2O → Estriol c + D-glucuronate + H+  (cytosol)
   Genes: 1090929.3.1591_56.peg

85. Estrone-3-glucuronide beta-glucuronidase
   estrone 3-glucosiduronic acid + H2O → Estrone cytosol + D-glucuronate + H+  (cytosol)
   Genes: 1090929.3.1591_56.peg

86. Ezetimibe Glucuronide beta-glucuronidase
   Ezetimibe Glucuronide + H2O → Ezetimibe + D-glucuronate  (cytosol)
   Genes: 1090929.3.1591_56.peg

87. Cytosine Deaminase (5-Fluorocytosine)
   5-Fluorocytosine + H2O + H+ → 5-Fluorouracil + Ammonium  (cytosol)
   Genes: 1090929.3.372.peg

88. Cytosine Deaminase (5-Fluorocytosine), periplasmatic
   5-Fluorocytosine + H2O + H+ → 5-Fluorouracil + Ammonium  (periplasm)

89. fluvstatin-glucuronide beta-glucuronidase
   fluvstatin-glucuronide + H2O → fluvastatin + D-glucuronate  (cytosol)
   Genes: 1090929.3.1591_56.peg

90. des-isopropyl-dihydro-fluvastatin-tetranor-glucuronide beta-glucuronidase
   des-isopropyl-dihydro-fluvastatin-tetranor-glucuronide + H2O → des-isopropyl-dihydro-fluvastatin-tetranor + D-glucuronate  (cytosol)
   Genes: 1090929.3.1591_56.peg

91. Galantamine Glucuronide beta-glucuronidase
   Galantamine Glucuronide + H2O → D-glucuronate + Galantamine  (cytosol)
   Genes: 1090929.3.1591_56.peg

92. Gemfibrozil 1-O-Beta-Glucuronide beta-glucuronidase
   Gemfibrozil 1-O-Beta-Glucuronide + H2O → D-glucuronate + Gemfibrozil + H+  (cytosol)
   Genes: 1090929.3.1591_56.peg

93. M3 Glucuronide beta-glucuronidase
   M3 Glucuronide + H2O → D-glucuronate + Gemfibrozil M3 (Benzoic Acid Metabolite) + H+  (cytosol)
   Genes: 1090929.3.1591_56.peg

94. M2 Glucuronide beta-glucuronidase
   M2 Glucuronide + H2O → D-glucuronate + Gemfibrozil M2 (Benzyl Alcohol Metabolite) + H+  (cytosol)
   Genes: 1090929.3.1591_56.peg

95. M1 Glucuronide beta-glucuronidase
   M1 Glucuronide + H2O → D-glucuronate + Gemfibrozil M1 (4-Ring Hydroxylated Metabolite) + H+  (cytosol)
   Genes: 1090929.3.1591_56.peg

96. glucuronide-thiomethyl-acetaminophen conjugate beta-glucuronidase
   glucuronide-thiomethyl-acetaminophen conjugate + H2O → D-glucuronate + thiomethyl-conjugate-acetaminophen  (cytosol)
   Genes: 1090929.3.1591_56.peg

97. H+/K+ Gastric/Non-Gastric P-ATPase And ABC ATPase, periplasmatic, EC 3.6.3.10, 3.6.3.12
   ATP [cytosol] + H2O [cytosol] + potassium [periplasm] → ADP [cytosol] + H+ [periplasm] + potassium [cytosol] + phosphate [cytosol]

98. Hesperetin 3 7-Diglucuronide beta-glucuronidase
   H2O + Hesperetin 3,7-Diglucuronide → D-glucuronate + Hesperetin 7-O-Glucuronide (Aglycone Of Hesperidin)  (cytosol)
   Genes: 1090929.3.1591_56.peg

99. Hesperetin 7-O-Glucuronide (Aglycone Of Hesperidin) beta-glucuronidase
   H2O + Hesperetin 7-O-Glucuronide (Aglycone Of Hesperidin) → D-glucuronate + Hesperetin  (cytosol)
   Genes: 1090929.3.1591_56.peg

100. Hesperetin 3 7-Diglucuronide beta-glucuronidase
   H2O + Hesperetin 3,7-Diglucuronide → D-glucuronate + Hesperetin 3-O-Glucuronide (Aglycone Of Hesperidin)  (cytosol)
   Genes: 1090929.3.1591_56.peg

101. Hesperetin 3-O-Glucuronide (Aglycone Of Hesperidin) beta-glucuronidase
   H2O + Hesperetin 3-O-Glucuronide (Aglycone Of Hesperidin) → D-glucuronate + Hesperetin  (cytosol)
   Genes: 1090929.3.1591_56.peg

102. Hesperetin 3-O-Glucuronide 7-Sulfate beta-glucuronidase
   H2O + Hesperetin 3-O-Glucuronide 7-Sulfate → D-glucuronate + H+ + Hesperetin 7-O-Sulfate  (cytosol)
   Genes: 1090929.3.1591_56.peg

103. Hesperetin 7-O-Glucuronide 3-Sulfate beta-glucuronidase
   H2O + Hesperetin 7-O-Glucuronide 3-Sulfate → D-glucuronate + H+ + Hesperetin 3-O-Sulfate  (cytosol)
   Genes: 1090929.3.1591_56.peg

104. ibuprofen acyl glucuronide beta-glucuronidase
   H2O + ibuprofen acyl glucuronide → D-glucuronate + H+ + ibuprofen-S  (cytosol)
   Genes: 1090929.3.1591_56.peg

105. Indomethacin Glucuronide beta-glucuronidase
   H2O + Indomethacin Glucuronide → D-glucuronate + H+ + Indomethacin  (cytosol)
   Genes: 1090929.3.1591_56.peg

106. Indanyl Glucuronide M1 beta-glucuronidase
   H2O + Indanyl Glucuronide M1 → D-glucuronate + H+ + Indinavir  (cytosol)
   Genes: 1090929.3.1591_56.peg

107. 5-aminosalicylic acid acetylation
   Acetyl-CoA + Isoniazid ⇌ N-Acetylisoniazid + CoA  (cytosol)
   Genes: 1090929.3.1473_48.peg

108. Isosorbide 5-Mononitrate 2-Beta-D-Glucuronide beta-glucuronidase
   H2O + Isosorbide 5-Mononitrate 2-Beta-D-Glucuronide → D-glucuronate + Isosorbide 5-Mononitrate  (cytosol)
   Genes: 1090929.3.1591_56.peg

109. Ketoprofen Glucuronide beta-glucuronidase
   H2O + Ketoprofen Glucuronide → D-glucuronate + H+ + Ketoprofen (2-(3-Benzoylphenyl)Propionic Acid)  (cytosol)
   Genes: 1090929.3.1591_56.peg

110. Losartan-N1-glucuronide beta-glucuronidase
   H2O + Losartan-N1-glucuronide → D-glucuronate + H+ + Losartan  (cytosol)
   Genes: 1090929.3.1591_56.peg

111. Losartan-M4 (glucuronide derivative) beta-glucuronidase
   H2O + Losartan-M4 (glucuronide derivative) → D-glucuronate + H+ + Losartan-E3174/ losartan-M6  (cytosol)
   Genes: 1090929.3.1591_56.peg

112. Losartan-N2-glucuronide / Losartan-M7 beta-glucuronidase
   H2O + Losartan-N2-glucuronide / Losartan-M7 → D-glucuronate + H+ + Losartan  (cytosol)
   Genes: 1090929.3.1591_56.peg

113. Midazolam-glucuronide beta-glucuronidase
   H2O + Midazolam-Glucuronide → D-glucuronate + H+ + Midazolam  (cytosol)
   Genes: 1090929.3.1591_56.peg

114. Midazolam Glucuronide beta-glucuronidase
   H2O + Midazolam Glucuronide → D-glucuronate + Midazolam  (cytosol)
   Genes: 1090929.3.1591_56.peg

115. Misonidazole Glucuronide beta-glucuronidase
   H2O + Misonidazole Glucuronide → D-glucuronate + Misonidazole  (cytosol)
   Genes: 1090929.3.1591_56.peg

116. Morphine 3-Glucuronide beta-glucuronidase
   H2O + Morphine 3-Glucuronide → D-glucuronate + H+ + Morphine  (cytosol)
   Genes: 1090929.3.1591_56.peg

117. Morphine 6-Glucuronide beta-glucuronidase
   H2O + Morphine 6-Glucuronide → D-glucuronate + H+ + Morphine  (cytosol)
   Genes: 1090929.3.1591_56.peg

118. Metronidazole Beta-D-Glucuronide beta-glucuronidase
   H2O + Metronidazole Beta-D-Glucuronide → D-glucuronate + Metronidazole  (cytosol)
   Genes: 1090929.3.1591_56.peg

119. Nisoldipine (M5) Glucuronide beta-glucuronidase
   H2O + Nisoldipine (M5) Glucuronide → D-glucuronate + H+ + Nisoldipine (M5)  (cytosol)
   Genes: 1090929.3.1591_56.peg

120. Norverapamil Glucuronide beta-glucuronidase
   H2O + H+ + Norverapamil Glucuronide → D-glucuronate + Norverapamil  (cytosol)
   Genes: 1090929.3.1591_56.peg

121. beta-glucuronidase reaction product export Norverapamil, periplasmatic
   Norverapamil [cytosol] → Norverapamil [periplasm]

122. Nitrazepam Microbiota nitroreduction, periplasmatic
   3 H+ [periplasm] + 3 NADPH [cytosol] + Nitrazepam, Benzalin, Neozepam [periplasm] ⇌ 7-Amino Nitrozepam [periplasm] + 2 H2O [periplasm] + 3 NADP+ [cytosol]

123. N-Hydroxylated Phenacetin Glucuronide beta-glucuronidase
   N-Hydroxylated Phenacetin Glucuronide + H2O → N-Hydroxylated Phenacetin + D-glucuronate  (cytosol)
   Genes: 1090929.3.1591_56.peg

124. O-Desmethylepigalantamine Glucuronide beta-glucuronidase
   H2O + O-Desmethylepigalantamine Glucuronide → D-glucuronate + O-Desmethylepigalantamine  (cytosol)
   Genes: 1090929.3.1591_56.peg

125. O-Desmethylgalantamine Glucuronide beta-glucuronidase
   H2O + O-Desmethylgalantamine Glucuronide → D-glucuronate + O-Desmethylgalantamine  (cytosol)
   Genes: 1090929.3.1591_56.peg

126. Etravarine Monohydroxylated Glucuronide (M7) beta-glucuronidase
   H2O + Etravarine Monohydroxylated Glucuronide (M7) → D-glucuronate + H+ + Etravarine Monohydroxylated (M1, M2, M3)  (cytosol)
   Genes: 1090929.3.1591_56.peg

127. Phenobarbital O-Glucuronide beta-glucuronidase
   H2O + Phenobarbital O-Glucuronide → D-glucuronate + P-Hydroxyphenobarbital  (cytosol)
   Genes: 1090929.3.1591_56.peg

128. 3-(3-Hydroxyphenyl)Propionate Glucuronide beta-glucuronidase
   H2O + 3-(3-Hydroxyphenyl)Propionate Glucuronide → D-glucuronate + p-hydroxyphenylpropionic acid  (cytosol)
   Genes: 1090929.3.1591_56.peg

129. Phenacetin Glucuronide beta-glucuronidase
   H2O + Phenacetin Glucuronide → N-Hydroxylated Phenacetin + D-glucuronate  (cytosol)
   Genes: 1090929.3.1591_56.peg

130. Probenecid Acyl Beta-D-Glucuronide beta-glucuronidase
   H2O + Probenecid Acyl Beta-D-Glucuronide → D-glucuronate + H+ + Probenecid  (cytosol)
   Genes: 1090929.3.1591_56.peg

131. Prontosil Glucuronide beta-glucuronidase
   H2O + Prontosil Glucuronide → D-glucuronate + Prontosil  (cytosol)
   Genes: 1090929.3.1591_56.peg

132. Propranolol Glucuronide beta-glucuronidase
   H2O + Propranolol Glucuronide → D-glucuronate + Propranolol  (cytosol)
   Genes: 1090929.3.1591_56.peg

133. Paroxetine Mii Glucuronide beta-glucuronidase
   H2O + Paroxetine Mii Glucuronide → D-glucuronate + H+ + Paroxetine Mii  (cytosol)
   Genes: 1090929.3.1591_56.peg

134. Paroxetine Mi Glucuronide beta-glucuronidase
   H2O + Paroxetine Mi Glucuronide → D-glucuronate + H+ + Paroxetine Mi  (cytosol)
   Genes: 1090929.3.1591_56.peg

135. pitavastatin-glucuronide beta-glucuronidase
   2 H2O + pitavastatin-glucuronide → 2 D-glucuronate + 2 H+ + pitavastatin  (cytosol)
   Genes: 1090929.3.1591_56.peg

136. pravastatin glucuronide beta-glucuronidase
   H2O + pravastatin glucuronide → D-glucuronate + pravastatin  (cytosol)
   Genes: 1090929.3.1591_56.peg

137. Lactam N-Glucuronide Of R406 beta-glucuronidase
   H2O + Lactam N-Glucuronide Of R406 → D-glucuronate + H+ + R406  (cytosol)
   Genes: 1090929.3.1591_56.peg

138. Glucuronide R529 beta-glucuronidase
   H2O + Glucuronide R529 → D-glucuronate + H+ + R529  (cytosol)
   Genes: 1090929.3.1591_56.peg

139. Regorafenib-glucuronide beta-glucuronidase
   H2O + regorafenib-N-ß-glucuronide → D-glucuronate + H+ + Regorafenib  (cytosol)
   Genes: 1090929.3.1591_56.peg

140. Repaglinide Acyl-Beta-D-Glucuronide beta-glucuronidase
   H2O + Repaglinide Acyl-Beta-D-Glucuronide → D-glucuronate + H+ + Repaglinide  (cytosol)
   Genes: 1090929.3.1591_56.peg

141. SKF 104557 Carbamyl Glucuronide beta-glucuronidase
   H2O + SKF 104557 Carbamyl Glucuronide → CO2 + D-glucuronate + H+ + SKF 104557 (N-Despropyl Ropinirole)  (cytosol)
   Genes: 1090929.3.1591_56.peg

142. SKF 96990 Glucuronide beta-glucuronidase
   H2O + SKF 96990 Glucuronide → D-glucuronate + SKF 96990  (cytosol)
   Genes: 1090929.3.1591_56.peg

143. SKF 89124 Glucuronide beta-glucuronidase
   H2O + SKF 89124 Glucuronide → D-glucuronate + Hydroxy Ropinirole  (cytosol)
   Genes: 1090929.3.1591_56.peg

144. rosuvastatin-glucuronide beta-glucuronidase
   2 H2O + rosuvastatin-glucuronide → 2 D-glucuronate + 2 H+ + rosuvastatin  (cytosol)
   Genes: 1090929.3.1591_56.peg

145. R-6-Hydroxywarfarin Glucuronate beta-glucuronidase
   R-6-Hydroxywarfarin Glucuronate + H2O → R-6-Hydroxywarfarin + D-glucuronate + 2 H+  (cytosol)
   Genes: 1090929.3.1591_56.peg

146. R-7-Hydroxy Warfarin Glucuronate beta-glucuronidase
   R-7-Hydroxy Warfarin Glucuronate + H2O → R-7-Hydroxywarfarin + D-glucuronate + 2 H+  (cytosol)
   Genes: 1090929.3.1591_56.peg

147. R-8-Hydroxywarfarin Glucuronate beta-glucuronidase
   R-8-Hydroxywarfarin Glucuronate + H2O → R-8-Hydroxywarfarin + D-glucuronate + 2 H+  (cytosol)
   Genes: 1090929.3.1591_56.peg

148. SCH 488128 beta-glucuronidase
   H2O + SCH 488128 → Ezetimibe + D-glucuronate  (cytosol)
   Genes: 1090929.3.1591_56.peg

149. SCH 57871 Glucuronide beta-glucuronidase
   H2O + SCH 57871 Glucuronide → D-glucuronate + SCH 57871  (cytosol)
   Genes: 1090929.3.1591_56.peg

150. Selenate reductase (2-demethylmenaquinone), periplasmatic
   2-Demethylmenaquinol 8 [cytosol] + selenate [periplasm] → 2-Demethylmenaquinone 8 [cytosol] + H2O [periplasm] + selenite [periplasm]

151. Selenate reductase (Menaquinol), periplasmatic
   Menaquinol 8 [cytosol] + selenate [periplasm] → H2O [periplasm] + Menaquinone 8 [cytosol] + selenite [periplasm]

152. Nw 1689 Acyl Glucuronide beta-glucuronidase
   H2O + Nw 1689 Acyl Glucuronide → D-glucuronate + H+ + Nw 1689 (N-Dealkylated Safinamide)  (cytosol)
   Genes: 1090929.3.1591_56.peg

153. Sulfathiazole Glucuronide beta-glucuronidase
   H2O + Sulfathiazole Glucuronide → D-glucuronate + Sulfathiazole  (cytosol)
   Genes: 1090929.3.1591_56.peg

154. simvastatin-acyl-glucuronide beta-glucuronidase
   H2O + simvastatin-acyl-glucuronide → D-glucuronate + H+ + simvastatin dihydroxy acid form  (cytosol)
   Genes: 1090929.3.1591_56.peg

155. 2-Sulfamoylacetylphenol Glucuronide beta-glucuronidase
   H2O + 2-Sulfamoylacetylphenol Glucuronide → D-glucuronate + H+ + 2-Sulfamoylacetylphenol  (cytosol)
   Genes: 1090929.3.1591_56.peg

156. SN38 glucuronide beta-glucuronidase
   H2O + SN38 glucuronide → D-glucuronate + H+ + SN-38  (cytosol)
   Genes: 1090929.3.1591_56.peg

157. Sulfinpyrazone Glucuronide beta-glucuronidase
   H2O + Sulfinpyrazone Glucuronide → D-glucuronate + Sulfinpyrazone  (cytosol)
   Genes: 1090929.3.1591_56.peg

158. Sulfinpyrazone Sulfone Glucuronide beta-glucuronidase
   H2O + Sulfinpyrazone Sulfone Glucuronide → D-glucuronate + Sulfinpyrazone Sulfone  (cytosol)
   Genes: 1090929.3.1591_56.peg

159. Sitagliptin M3 (Ether Glucuronide Conjugate Of A Hydroxylated Derivative) beta-glucuronidase
   H2O + Sitagliptin M3 (Ether Glucuronide Conjugate Of A Hydroxylated Derivative) → D-glucuronate + Sitagliptin  (cytosol)
   Genes: 1090929.3.1591_56.peg

160. Sitagliptin M4 (N-Carbomyl Glucuronide Conjugate) beta-glucuronidase
   H2O + H+ + Sitagliptin M4 (N-Carbomyl Glucuronide Conjugate) → CO2 + D-glucuronate + Sitagliptin  (cytosol)
   Genes: 1090929.3.1591_56.peg

161. S-4-Hydroxywarfarin Glucuronate beta-glucuronidase
   S-4-Hydroxywarfarin Glucuronate + H2O → S-4-Hydroxywarfarin + D-glucuronate + 2 H+  (cytosol)
   Genes: 1090929.3.1591_56.peg

162. S-6-Hydroxywarfarin Glucuronate beta-glucuronidase
   S-6-Hydroxywarfarin Glucuronate + H2O → S-6-Hydroxywarfarin + D-glucuronate + 2 H+  (cytosol)
   Genes: 1090929.3.1591_56.peg

163. N-(2-Methyl-3-Chlorophenyl)-Anthranilic Acid beta-glucuronidase
   H2O + N-(2-Methyl-3-Chlorophenyl)-Anthranilic Acid → D-glucuronate + H+ + Tolfenamic Acid  (cytosol)
   Genes: 1090929.3.1591_56.peg

164. Troglitazone Glucuronide beta-glucuronidase
   H2O + Troglitazone Glucuronide → D-glucuronate + Troglitazone  (cytosol)
   Genes: 1090929.3.1591_56.peg

165. NAD(P) transhydrogenase, periplasmatic, EC 1.6.1.1
   2 H+ [periplasm] + NADH [cytosol] + NADP+ [cytosol] → 2 H+ [cytosol] + NAD+ [cytosol] + NADPH [cytosol]

166. N-(2-Hydroxymethyl-3-Chlorophenyl)-Anthranilic Acid beta-glucuronidase
   H2O + N-(2-Hydroxymethyl-3-Chlorophenyl)-Anthranilic Acid → D-glucuronate + H+ + Tolfenamic Acid 2  (cytosol)
   Genes: 1090929.3.1591_56.peg

167. N-(2-Hydroxymethyl-3-Chloro-4-Hydroxyphenyl)-Anthranilic Acid beta-glucuronidase
   H2O + N-(2-Hydroxymethyl-3-Chloro-4-Hydroxyphenyl)-Anthranilic Acid → D-glucuronate + H+ + Tolfenamic Acid 2A  (cytosol)
   Genes: 1090929.3.1591_56.peg

168. N-(2-Formyl-3-Chlorophenyl) Anthranilic Acid beta-glucuronidase
   H2O + N-(2-Formyl-3-Chlorophenyl) Anthranilic Acid → D-glucuronate + H+ + Tolfenamic Acid 3  (cytosol)
   Genes: 1090929.3.1591_56.peg

169. Tolfenamic Acid M4A beta-glucuronidase
   H2O + Tolfenamic Acid M4A → D-glucuronate + H+ + Tolfenamic Acid 1A  (cytosol)
   Genes: 1090929.3.1591_56.peg

170. N-(2-Methyl-3- Chloro-4-Hydroxyphenyl)-Anthranilic Acid beta-glucuronidase
   H2O + N-(2-Methyl-3- Chloro-4-Hydroxyphenyl)-Anthranilic Acid → D-glucuronate + H+ + Tolfenamic Acid 1A  (cytosol)
   Genes: 1090929.3.1591_56.peg

171. Tolfenamic Acid M5A beta-glucuronidase
   H2O + Tolfenamic Acid M5A → D-glucuronate + Tolfenamic Acid 1B  (cytosol)
   Genes: 1090929.3.1591_56.peg

172. Tolfenamic Acid M5B beta-glucuronidase
   H2O + Tolfenamic Acid M5B → D-glucuronate + N-(2-Methyl-3-Chloro-5-Hydroxyphenyl)-Anthranilic Acid  (cytosol)
   Genes: 1090929.3.1591_56.peg

173. N-(2-Methyl-3-Chloro-5-Hydroxyphenyl)-Anthranilic Acid beta-glucuronidase
   H2O + N-(2-Methyl-3-Chloro-5-Hydroxyphenyl)-Anthranilic Acid → D-glucuronate + H+ + Tolfenamic Acid 1B  (cytosol)
   Genes: 1090929.3.1591_56.peg

174. N-(2-Carboxy-3-Chlorophenyl)-Anthranilic Acid beta-glucuronidase
   H2O + N-(2-Carboxy-3-Chlorophenyl)-Anthranilic Acid → D-glucuronate + H+ + Tolfenamic Acid 4  (cytosol)
   Genes: 1090929.3.1591_56.peg

175. N-(2-Methyl-3-Chloro-4-Metoxyphenyl)-Anthranilic Acid beta-glucuronidase
   H2O + N-(2-Methyl-3-Chloro-4-Metoxyphenyl)-Anthranilic Acid → D-glucuronate + H+ + Tolfenamic Acid 1X  (cytosol)
   Genes: 1090929.3.1591_56.peg

176. Telmisartan Glucuronide beta-glucuronidase
   H2O + Telmisartan Glucuronide → D-glucuronate + H+ + Telmisartan  (cytosol)
   Genes: 1090929.3.1591_56.peg

177. Tolcapone N-Acetyl Amino Glucuronide beta-glucuronidase
   H2O + Tolcapone N-Acetyl Amino Glucuronide → D-glucuronate + Tolcapone N-Acetyl Amino Metabolite  (cytosol)
   Genes: 1090929.3.1591_56.peg

178. Tolcapone Amine Glucuronide beta-glucuronidase
   H2O + Tolcapone Amine Glucuronide → D-glucuronate + Tolcapone Amine Derivative  (cytosol)
   Genes: 1090929.3.1591_56.peg

179. Tolcapone 3-Beta-D-Glucuronide beta-glucuronidase
   H2O + Tolcapone 3-Beta-D-Glucuronide → D-glucuronate + Tolcapone  (cytosol)
   Genes: 1090929.3.1591_56.peg

180. Tempol 1-O-Glucuronide And 4-O-Glucoside beta-glucuronidase
   H2O + Tempol 1-O-Glucuronide And 4-O-Glucoside → D-glucuronate + H+ + Tempol 4-O-Glucoside  (cytosol)
   Genes: 1090929.3.1591_56.peg

181. Tempol 4-O-Glucuronide beta-glucuronidase
   H2O + Tempol 4-O-Glucuronide → D-glucuronate + H+ + Tempol Hydroxylamine  (cytosol)
   Genes: 1090929.3.1591_56.peg

182. thiomethyl-sulphoxide-acetaminophen-glucuronide beta-glucuronidase
   H2O + thiomethyl-sulphoxide-acetaminophen-glucuronide → D-glucuronate + thiomethyl-sulphoxide-conjugate-acetaminophen  (cytosol)
   Genes: 1090929.3.1591_56.peg

183. Eltrombopag M3 (Glucuronide Conjugate) beta-glucuronidase
   2 S-Adenosyl-L-homocysteine + Eltrombopag M3 (Glucuronide Conjugate) + 4 H+ + 2 NADH → 2 S-Adenosyl-L-methionine + D-glucuronate + 2 NAD+ + Sb-611855 (Intermediate Of M3)  (cytosol)
   Genes: 1090929.3.1591_56.peg

184. glucuronide-conjugate of 3-methoxy-acetaminophen beta-glucuronidase
   S-Adenosyl-L-methionine + glucuronide-conjugate of 3-methoxy-acetaminophen + H2O → 3-methoxy-acetaminophen + S-Adenosyl-L-homocysteine + D-glucuronate + H+  (cytosol)
   Genes: 1090929.3.1591_56.peg